Histidine metabolism - Klebsiella pneumoniae JM45
KEGG pathway kpj00340
Organism: Klebsiella pneumoniae JM45 (Prokaryotes > Bacteria > Enterobacteria > Klebsiella)
Genes are placed on KEGG's reference pathway by orthology. The organism may not use every step.
Class: Metabolism > Amino acid metabolism

## Histidine biosynthesis, PRPP => histidine (module M00026, complete in this genome)
Step 1: 5-Phospho-alpha-D-ribose 1-diphosphate <=> 1-(5-Phospho-D-ribosyl)-ATP. 1-(5-Phospho-D-ribosyl)-ATP + Diphosphate <=> ATP + 5-Phospho-alpha-D-ribose 1-diphosphate (R01071, EC 2.4.2.17). Catalysed by ATP phosphoribosyltransferase: N559_1782.
Step 2: 1-(5-Phospho-D-ribosyl)-ATP => Phosphoribosyl-AMP. 1-(5-Phospho-D-ribosyl)-ATP + H2O <=> Phosphoribosyl-AMP + Diphosphate (R04035, EC 3.6.1.31). Catalysed by phosphoribosyl-AMP cyclohydrolase / phosphoribosyl-ATP pyrophosphohydrolase: N559_1775.
Step 3: Phosphoribosyl-AMP => 5-(5-Phospho-D-ribosylaminoformimino)-1-(5-phosphoribosyl)-imidazole-4-carboxamide. Phosphoribosyl-AMP + H2O <=> 5-(5-Phospho-D-ribosylaminoformimino)-1-(5-phosphoribosyl)-imidazole-4-carboxamide (R04037, EC 3.5.4.19). Catalysed by phosphoribosyl-AMP cyclohydrolase / phosphoribosyl-ATP pyrophosphohydrolase: N559_1775.
Step 4: 5-(5-Phospho-D-ribosylaminoformimino)-1-(5-phosphoribosyl)-imidazole-4-carboxamide <=> N-(5'-Phospho-D-1'-ribulosylformimino)-5-amino-1-(5''-phospho-D-ribosyl)-4-imidazolecarboxamide (R04640, EC 5.3.1.16). Catalysed by phosphoribosylformimino-5-aminoimidazole carboxamide ribotide isomerase: N559_1777.
Step 5: N-(5'-Phospho-D-1'-ribulosylformimino)-5-amino-1-(5''-phospho-D-ribosyl)-4-imidazolecarboxamide => D-erythro-1-(Imidazol-4-yl)glycerol 3-phosphate. N-(5'-Phospho-D-1'-ribulosylformimino)-5-amino-1-(5''-phospho-D-ribosyl)-4-imidazolecarboxamide + L-Glutamine <=> D-erythro-1-(Imidazol-4-yl)glycerol 3-phosphate + 1-(5'-Phosphoribosyl)-5-amino-4-imidazolecarboxamide + L-Glutamate (R04558, EC 4.3.2.10). Catalysed by imidazole glycerol-phosphate synthase subunit HisF: N559_1776; imidazole glycerol-phosphate synthase subunit HisH: N559_1778.
Step 6: D-erythro-1-(Imidazol-4-yl)glycerol 3-phosphate => 3-(Imidazol-4-yl)-2-oxopropyl phosphate. D-erythro-1-(Imidazol-4-yl)glycerol 3-phosphate <=> 3-(Imidazol-4-yl)-2-oxopropyl phosphate + H2O (R03457, EC 4.2.1.19). Catalysed by imidazoleglycerol-phosphate dehydratase / histidinol-phosphatase: N559_1779.
Step 7: 3-(Imidazol-4-yl)-2-oxopropyl phosphate <=> L-Histidinol phosphate. L-Histidinol phosphate + 2-Oxoglutarate <=> 3-(Imidazol-4-yl)-2-oxopropyl phosphate + L-Glutamate (R03243, EC 2.6.1.9). Catalysed by histidinol-phosphate aminotransferase: N559_1780.
Step 8: L-Histidinol phosphate => L-Histidinol. L-Histidinol phosphate + H2O <=> L-Histidinol + Orthophosphate (R03013, EC 3.1.3.15). Catalysed by imidazoleglycerol-phosphate dehydratase / histidinol-phosphatase: N559_1779.
Step 9: L-Histidinol => L-Histidinal. L-Histidinol + NAD+ <=> L-Histidinal + NADH + H+ (R03012, EC 1.1.1.23). Catalysed by histidinol dehydrogenase: N559_1781.
Step 10: L-Histidinal => L-Histidine. L-Histidinal + H2O + NAD+ <=> L-Histidine + NADH + H+ (R01163, EC 1.1.1.23). Catalysed by histidinol dehydrogenase: N559_1781.

## Histidine degradation, histidine => N-formiminoglutamate => glutamate (module M00045, complete in this genome)
Step 1: L-Histidine => Urocanate. L-Histidine <=> Urocanate + Ammonia (R01168, EC 4.3.1.3). Catalysed by histidine ammonia-lyase: N559_3540.
Step 2: Urocanate => 4-Imidazolone-5-propanoate. 4-Imidazolone-5-propanoate <=> Urocanate + H2O (R02914, EC 4.2.1.49). Catalysed by urocanate hydratase: N559_3541.
Step 3: 4-Imidazolone-5-propanoate => N-Formimino-L-glutamate. 4-Imidazolone-5-propanoate + H2O <=> N-Formimino-L-glutamate (R02288, EC 3.5.2.7). Catalysed by imidazolonepropionase: N559_3544.
Step 4: N-Formimino-L-glutamate => N-Formyl-L-glutamate. Reaction R02286. No gene is listed for this step.
Step 5: N-Formyl-L-glutamate => L-Glutamate. Reaction R00525. No gene is listed for this step.
* Alternative to steps 4-5: N-Formimino-L-glutamate => L-Glutamate. N-Formimino-L-glutamate + H2O <=> L-Glutamate + Formamide (R02285, EC 3.5.3.8). Catalysed by formiminoglutamase: N559_3543.

## Modules complete in this genome
* Histidine biosynthesis, PRPP => histidine (M00026)
* Histidine degradation, histidine => N-formiminoglutamate => glutamate (M00045)
